Tyrosine Biosynthesis (PW327313)

Organism: Escherichia coli ED1a
Category: Metabolic
Propagated by homology from PW000806

Summary:
Tyrosine is one of the amino acid used in protein synthesis. The tyrosine biosynthesis pathways is connected with the chorismate biosynthesis pathway. Chorismate biosynthesis produce the chorismate, which can further be converted to prephenate by T-protein. Combined with cofactor, NAD, prephenate has been further converted to 4-Hydroxyphenylpyruvic acid by T-protein with generated NADH and carbon dioxide. Tyrosine aminotransferase catalyzes 4-Hydroxyphenylpyruvic acid to tyrosine, and also converts glutamic acid to oxoglutaric acid. Tyrosine will be further catalyzed into various molecules such as 2-iminoacetate, p-Cresol, 5'Deoxyadenosine and L-Methionine; or it will be exported from cell via the lysine exporter.